Nitrogen cycle - Rhodovulum sulfidophilum
KEGG pathway rsu01310
Organism: Rhodovulum sulfidophilum (Prokaryotes > Bacteria > Alphaproteobacteria > Rhodovulum)
Derived from the reference map by orthology, which does not show that the pathway is active here.
Class: Pathway map

Reactions
  Nitrogen => Ammonia. 16 ATP + Nitrogen + 8 Reduced ferredoxin + 8 H+ + 16 H2O <=> 16 Orthophosphate + 16 ADP + 8 Oxidized ferredoxin + 2 Ammonia + Hydrogen (R05185, EC 1.18.6.1). Catalysed by nitrogenase molybdenum-iron protein alpha chain: NHU_01465; nitrogenase iron protein NifH: nifH (NHU_01466); nitrogenase molybdenum-iron protein beta chain: NHU_01464.

Modules complete in this genome
  Nitrogen fixation, nitrogen => ammonia (M00175)
